# Metabolic pathways - Hyphomicrobium denitrificans 1NES1 (part 6 of 7)
KEGG pathway hdt01100
Organism: Hyphomicrobium denitrificans 1NES1 (Prokaryotes > Bacteria > Alphaproteobacteria > Hyphomicrobium)
The steps and any description are KEGG's general ones. This genome's genes are matched to them by orthology.
Only part of this genome's gene assignments is listed here.

Further reactions
- L-Glutamate <=> (S)-1-Pyrroline-5-carboxylate. (S)-1-Pyrroline-5-carboxylate + NAD+ + 2 H2O <=> L-Glutamate + NADH + H+ (R00707, EC 1.2.1.88). Catalysed by RHH-type transcriptional regulator, proline utilization regulon repressor / proline dehydrogenase / delta 1-pyrroline-5-carboxylate dehydrogenase: HYPDE_35293.
- (4R)-4-Hydroxy-2-oxoglutarate <=> L-erythro-4-Hydroxyglutamate. L-erythro-4-Hydroxyglutamate + 2-Oxoglutarate <=> (4R)-4-Hydroxy-2-oxoglutarate + L-Glutamate (R05052, EC 2.6.1.1). Catalysed by aspartate aminotransferase: HYPDE_35948.
- L-erythro-4-Hydroxyglutamate <=> L-1-Pyrroline-3-hydroxy-5-carboxylate. L-1-Pyrroline-3-hydroxy-5-carboxylate + NAD+ + 2 H2O <=> L-erythro-4-Hydroxyglutamate + NADH + H+ (R04444, EC 1.2.1.88). Catalysed by RHH-type transcriptional regulator, proline utilization regulon repressor / proline dehydrogenase / delta 1-pyrroline-5-carboxylate dehydrogenase: HYPDE_35293.
- L-erythro-4-Hydroxyglutamate <=> L-1-Pyrroline-3-hydroxy-5-carboxylate. L-1-Pyrroline-3-hydroxy-5-carboxylate + NADP+ + 2 H2O <=> L-erythro-4-Hydroxyglutamate + NADPH + H+ (R04445, EC 1.2.1.88). Catalysed by RHH-type transcriptional regulator, proline utilization regulon repressor / proline dehydrogenase / delta 1-pyrroline-5-carboxylate dehydrogenase: HYPDE_35293.
- L-erythro-4-Hydroxyglutamate <=> L-4-Hydroxyglutamate semialdehyde. L-erythro-4-Hydroxyglutamate + NADH + H+ <=> L-4-Hydroxyglutamate semialdehyde + NAD+ + H2O (R05051, EC 1.2.1.88). Catalysed by RHH-type transcriptional regulator, proline utilization regulon repressor / proline dehydrogenase / delta 1-pyrroline-5-carboxylate dehydrogenase: HYPDE_35293.
- (4R)-4-Hydroxy-2-oxoglutarate <=> L-erythro-4-Hydroxyglutamate. D-Aspartate + (4R)-4-Hydroxy-2-oxoglutarate <=> Oxaloacetate + L-erythro-4-Hydroxyglutamate (R05053, EC 2.6.1.21). Catalysed by D-alanine transaminase: HYPDE_30323.
- Glyoxylate <=> Glycolate. Glycolate + Acceptor <=> Glyoxylate + Reduced acceptor (R00476, EC 1.1.99.14). Catalysed by glycolate dehydrogenase FAD-linked subunit: HYPDE_36493; glycolate dehydrogenase FAD-binding subunit: HYPDE_36488; glycolate dehydrogenase iron-sulfur subunit: HYPDE_36483.
- L-Serine + Glyoxylate <=> Glycine + Hydroxypyruvate. L-Serine + Pyruvate <=> Hydroxypyruvate + L-Alanine (R00585, EC 2.6.1.51). Catalysed by alanine-glyoxylate transaminase / serine-glyoxylate transaminase / serine-pyruvate transaminase: HYPDE_23973, HYPDE_38948.
- Pyridoxine <=> Pyridoxine phosphate. ATP + Pyridoxine <=> ADP + Pyridoxine phosphate (R01909, EC 2.7.1.35). Catalysed by pyridoxine kinase: HYPDE_39553.
- Hydroxypyruvate <=> 2-Hydroxy-3-oxopropanoate (R01394, EC 5.3.1.22). Catalysed by hydroxypyruvate isomerase: HYPDE_36983.
- Pyruvate <=> (S)-Lactate. (S)-Lactate + 2 Ferricytochrome c <=> Pyruvate + 2 Ferrocytochrome c + 2 H+ (R00196, EC 1.1.2.3). Catalysed by L-lactate dehydrogenase (cytochrome): HYPDE_30993.
- Acetate <=> Acetyl adenylate. ATP + Acetate <=> Diphosphate + Acetyl adenylate (R00316, EC 6.2.1.1). Catalysed by acetyl-CoA synthetase: HYPDE_30163, HYPDE_41358.
- Acetyl adenylate <=> Acetyl-CoA. Acetyl adenylate + CoA <=> AMP + Acetyl-CoA (R00236, EC 6.2.1.1). Catalysed by acetyl-CoA synthetase: HYPDE_30163, HYPDE_41358.
- Acetaldehyde <=> Acetate. Acetaldehyde + NADP+ + H2O <=> Acetate + NADPH + H+ (R00711, EC 1.2.1.-). Catalysed by aldehyde dehydrogenase: HYPDE_34548.
- alpha-D-Ribose 1,2-cyclic phosphate 5-phosphate <=> D-Ribose 1,5-bisphosphate. alpha-D-Ribose 1,2-cyclic phosphate 5-phosphate + H2O <=> D-Ribose 1,5-bisphosphate (R10205, EC 3.1.4.55). Catalysed by phosphoribosyl 1,2-cyclic phosphate phosphodiesterase: HYPDE_30518.
- (S)-Lactate <=> Lactoyl-CoA. Lactoyl-CoA + Propanoate <=> (S)-Lactate + Propanoyl-CoA (R01449, EC 2.8.3.1). Catalysed by propionate CoA-transferase: HYPDE_37498.
- Pyruvate <=> Acetyl-CoA. Pyruvate + CoA + NAD+ <=> Acetyl-CoA + CO2 + NADH + H+ (R00209, EC 1.2.1.104). Catalysed by pyruvate dehydrogenase E1 component: aceE (HYPDE_27978); dihydrolipoyl dehydrogenase: HYPDE_27988, HYPDE_39463; pyruvate dehydrogenase E2 component (dihydrolipoyllysine-residue acetyltransferase): HYPDE_27983.
- Pyruvate <=> L-Cysteine. L-Cysteine + H2O <=> Hydrogen sulfide + Pyruvate + Ammonia (R00782, EC 4.4.1.13). Catalysed by cysteine-S-conjugate beta-lyase: HYPDE_32268.
- L-Cystine <=> Thiocysteine. L-Cystine + H2O <=> Pyruvate + Ammonia + Thiocysteine (R02408, EC 4.4.1.13). Catalysed by cysteine-S-conjugate beta-lyase: HYPDE_32268.
- L-Cysteate <=> 3-Sulfopyruvate. L-Cysteate + 2-Oxoglutarate <=> 3-Sulfopyruvate + L-Glutamate (R02433, EC 2.6.1.1). Catalysed by aspartate aminotransferase: HYPDE_35948.
- Pyruvate <=> D-Alanine. D-Alanine + 2-Oxoglutarate <=> Pyruvate + D-Glutamate (R01148, EC 2.6.1.21). Catalysed by D-alanine transaminase: HYPDE_30323.
- D-Alanine <=> D-Alanyl-D-alanine. ATP + 2 D-Alanine <=> ADP + Orthophosphate + D-Alanyl-D-alanine (R01150, EC 6.3.2.4). Catalysed by D-alanine-D-alanine ligase: HYPDE_23763.
- Pyruvate <=> D-Alanine. D-Amino acid + Pyruvate <=> 2-Oxo acid + D-Alanine (R01344, EC 2.6.1.21). Catalysed by D-alanine transaminase: HYPDE_30323.
- Pyruvate <=> Mercaptopyruvate. Mercaptopyruvate + Thioredoxin <=> Hydrogen sulfide + Pyruvate + Thioredoxin disulfide (R03105, EC 2.8.1.2). Catalysed by thiosulfate/3-mercaptopyruvate sulfurtransferase: HYPDE_28718, HYPDE_41053.
- 3-Sulfinylpyruvate <=> 3-Sulfino-L-alanine. 3-Sulfino-L-alanine + 2-Oxoglutarate <=> 3-Sulfinylpyruvate + L-Glutamate (R02619, EC 2.6.1.1). Catalysed by aspartate aminotransferase: HYPDE_35948.
- L-Cysteine + [Enzyme]-cysteine <=> [Enzyme]-S-sulfanylcysteine. [Enzyme]-cysteine + L-Cysteine <=> [Enzyme]-S-sulfanylcysteine + L-Alanine (R07460, EC 2.8.1.7). Catalysed by cysteine desulfurase: HYPDE_35363.
- Mercaptopyruvate <=> L-Cysteine. L-Cysteine + 2-Oxoglutarate <=> Mercaptopyruvate + Glutamate (R00896, EC 2.6.1.1). Catalysed by aspartate aminotransferase: HYPDE_35948.
- Phosphoenolpyruvate <=> Pyruvate. Nucleoside triphosphate + Pyruvate <=> NDP + Phosphoenolpyruvate (R02320, EC 2.7.1.40). Catalysed by pyruvate kinase: HYPDE_36823.
- Oxaloacetate <=> L-Aspartate. L-Aspartate + H2O + Oxygen <=> Oxaloacetate + Ammonia + Hydrogen peroxide (R00357, EC 1.4.3.16). Catalysed by L-aspartate oxidase: HYPDE_28523.
- Glyoxylate <=> Glycolate. Glycolate + NAD+ <=> Glyoxylate + NADH + H+ (R00717, EC 1.1.1.26). Catalysed by glyoxylate reductase: HYPDE_41643.
- 2-Oxoglutarate <=> Succinyl-CoA. 2-Oxoglutarate + CoA + NAD+ <=> Succinyl-CoA + CO2 + NADH + H+ (R08549, EC 1.2.1.105). Catalysed by 2-oxoglutarate dehydrogenase E1 component: sucA; dihydrolipoyl dehydrogenase: HYPDE_27988, HYPDE_39463; 2-oxoglutarate dehydrogenase E2 component (dihydrolipoamide succinyltransferase): HYPDE_39468.
- D-Glutamate <=> D-Glutamine. D-Glutamine + H2O <=> D-Glutamate + Ammonia (R01579, EC 3.5.1.2). Catalysed by glutaminase: HYPDE_24568; phosphoribosylformylglycinamidine synthase subunit PurQ / glutaminase: HYPDE_33513.
- Long-chain acyl-[acyl-carrier protein] <=> 5'-Methylthioadenosine. Acyl-[acyl-carrier protein] + S-Adenosyl-L-methionine <=> Acyl-carrier protein + 5'-Methylthioadenosine + N-Acyl-L-homoserine lactone (R08940, EC 2.3.1.184). Catalysed by acyl homoserine lactone synthase: HYPDE_27393, HYPDE_40418.
- 2-Methylprop-2-enoyl-CoA <=> (S)-3-Hydroxyisobutyryl-CoA. 2-Methylprop-2-enoyl-CoA + H2O <=> (S)-3-Hydroxyisobutyryl-CoA (R04224, EC 4.2.1.17). Catalysed by 3-hydroxyacyl-CoA dehydrogenase / enoyl-CoA hydratase / 3-hydroxybutyryl-CoA epimerase: HYPDE_31648.
- (S)-3-Hydroxyisobutyrate <=> (S)-Methylmalonate semialdehyde. (S)-3-Hydroxyisobutyrate + NAD+ <=> (S)-Methylmalonate semialdehyde + NADH + H+ (R05066, EC 1.1.1.31). Catalysed by 3-hydroxyisobutyrate dehydrogenase: HYPDE_31138, HYPDE_35483.
- (S)-Methylmalonate semialdehyde <=> L-3-Aminoisobutanoate. L-Alanine + (S)-Methylmalonate semialdehyde <=> Pyruvate + L-3-Aminoisobutanoate (R04187, EC 2.6.1.18). Catalysed by beta-alanine--pyruvate transaminase: HYPDE_32923.
- D-Phenylalanine <=> Phenylpyruvate. D-Phenylalanine + 2-Oxoglutarate <=> Phenylpyruvate + D-Glutamate (R01582, EC 2.6.1.21). Catalysed by D-alanine transaminase: HYPDE_30323.
- Itaconate <=> Itaconyl-CoA. ATP + Itaconate + CoA <=> ADP + Orthophosphate + Itaconyl-CoA (R02404, EC 6.2.1.5). Catalysed by succinyl-CoA synthetase alpha subunit: HYPDE_39478; succinyl-CoA synthetase beta subunit: HYPDE_39483.
- GTP <=> GMP. GTP + H2O <=> GMP + Diphosphate (R00426, EC 3.6.1.9). Catalysed by nucleoside triphosphate diphosphatase: mazG.
- GTP <=> Guanosine 3'-diphosphate 5'-triphosphate. ATP + GTP <=> AMP + Guanosine 3'-diphosphate 5'-triphosphate (R00429, EC 2.7.6.5). Catalysed by GTP diphosphokinase / guanosine-3',5'-bis(diphosphate) 3'-diphosphatase: HYPDE_34168, HYPDE_34363.
- Guanosine 3'-diphosphate 5'-triphosphate <=> Guanosine 3',5'-bis(diphosphate). Guanosine 3'-diphosphate 5'-triphosphate + H2O <=> Guanosine 3',5'-bis(diphosphate) + Orthophosphate (R03409, EC 3.6.1.11, 3.6.1.40). Catalysed by exopolyphosphatase / guanosine-5'-triphosphate,3'-diphosphate pyrophosphatase: HYPDE_27063, HYPDE_37753.
- Guanosine 3',5'-bis(diphosphate) <=> GDP. Guanosine 3',5'-bis(diphosphate) + H2O <=> GDP + Diphosphate (R00336, EC 3.1.7.2). Catalysed by GTP diphosphokinase / guanosine-3',5'-bis(diphosphate) 3'-diphosphatase: HYPDE_34168, HYPDE_34363.
- GDP <=> GTP. GTP + Pyruvate <=> GDP + Phosphoenolpyruvate (R00430, EC 2.7.1.40). Catalysed by pyruvate kinase: HYPDE_36823.
- GTP <=> 3',5'-Cyclic GMP. GTP <=> 3',5'-Cyclic GMP + Diphosphate (R00434, EC 4.6.1.1). Catalysed by adenylate cyclase: HYPDE_28788, HYPDE_37213.
- Guanine <=> GMP. GMP + Diphosphate <=> Guanine + 5-Phospho-alpha-D-ribose 1-diphosphate (R01229, EC 2.4.2.8). Catalysed by hypoxanthine phosphoribosyltransferase: HYPDE_37533.
- Xanthine <=> Xanthosine 5'-phosphate. Xanthosine 5'-phosphate + Diphosphate <=> Xanthine + 5-Phospho-alpha-D-ribose 1-diphosphate (R02142, EC 2.4.2.8). Catalysed by hypoxanthine phosphoribosyltransferase: HYPDE_37533.
- Xanthosine 5'-phosphate <=> Xanthosine. Xanthosine 5'-phosphate + H2O <=> Xanthosine + Orthophosphate (R02719, EC 3.1.3.5). Catalysed by 5'/3'-nucleotidase: surE.
- dGTP <=> dGMP. dGTP + H2O <=> dGMP + Diphosphate (R01855, EC 3.6.1.-). Catalysed by XTP/dITP diphosphohydrolase: HYPDE_40813.
- dGTP <=> Deoxyguanosine. dGTP + H2O <=> Deoxyguanosine + Triphosphate (R01856, EC 3.1.5.1). Catalysed by dGTPase: HYPDE_29313.
- Deoxyguanosine <=> dGMP. dGMP + H2O <=> Deoxyguanosine + Orthophosphate (R01968, EC 3.1.3.5, 3.1.3.89). Catalysed by 5'/3'-nucleotidase: surE; 5'-nucleotidase: HYPDE_28538.
- Dihydrofolate <=> Folate. Dihydrofolate + NAD+ <=> Folate + NADH + H+ (R02235, EC 1.5.1.3). Catalysed by dihydrofolate reductase: HYPDE_23873.
- Folate <=> Tetrahydrofolate. Tetrahydrofolate + 2 NAD+ <=> Folate + 2 NADH + 2 H+ (R00937, EC 1.5.1.3). Catalysed by dihydrofolate reductase: HYPDE_23873.
- Folinic acid <=> 5,10-Methenyltetrahydrofolate. ATP + Folinic acid + H+ <=> ADP + Orthophosphate + 5,10-Methenyltetrahydrofolate (R02301, EC 6.3.3.2). Catalysed by 5-formyltetrahydrofolate cyclo-ligase: HYPDE_35813.
- Tetrahydrofolate <=> 10-Formyltetrahydrofolate. L-Methionyl-tRNA + 10-Formyltetrahydrofolate <=> Tetrahydrofolate + N-Formylmethionyl-tRNA (R03940, EC 2.1.2.9). Catalysed by methionyl-tRNA formyltransferase: fmt (HYPDE_37363).
- Tetrahydrofolate <=> 5,10-Methenyltetrahydrofolate. 5'-Phosphoribosylglycinamide + 5,10-Methenyltetrahydrofolate + H2O <=> 5'-Phosphoribosyl-N-formylglycinamide + Tetrahydrofolate (R04326, EC 2.1.2.2). Catalysed by phosphoribosylglycinamide formyltransferase 1: HYPDE_37803.
- Folate <=> Tetrahydrofolate. Tetrahydrofolate + 2 NADP+ <=> Folate + 2 NADPH + 2 H+ (R00940, EC 1.5.1.3). Catalysed by dihydrofolate reductase: HYPDE_23873.
- Dihydrofolate <=> Folate. Dihydrofolate + NADP+ <=> Folate + NADPH + H+ (R02236, EC 1.5.1.3). Catalysed by dihydrofolate reductase: HYPDE_23873.
- L-Methionine <=> Methanethiol. O-Acetyl-L-homoserine + Methanethiol <=> L-Methionine + Acetate (R00651, EC 2.5.1.49). Catalysed by O-acetylhomoserine (thiol)-lyase: HYPDE_29843.
- Thiosulfate <=> Sulfite. Thiosulfate + Cyanide ion <=> Sulfite + Thiocyanate (R01931, EC 2.8.1.1). Catalysed by thiosulfate/3-mercaptopyruvate sulfurtransferase: HYPDE_28718, HYPDE_41053.
- Adenosine <=> Adenine. Adenosine + Orthophosphate <=> Adenine + alpha-D-Ribose 1-phosphate (R01561, EC 2.4.2.1). Catalysed by purine-nucleoside/S-methyl-5'-thioadenosine phosphorylase / adenosine deaminase: HYPDE_36133.
- AMP <=> Adenine. AMP + Diphosphate <=> Adenine + 5-Phospho-alpha-D-ribose 1-diphosphate (R00190, EC 2.4.2.7). Catalysed by adenine phosphoribosyltransferase: HYPDE_36203.
- ATP <=> AMP. ATP + H2O <=> AMP + Diphosphate (R00087, EC 3.6.1.9). Catalysed by nucleoside triphosphate diphosphatase: mazG.
- ATP <=> 3',5'-Cyclic AMP. ATP <=> 3',5'-Cyclic AMP + Diphosphate (R00089, EC 4.6.1.1). Catalysed by adenylate cyclase: HYPDE_28788, HYPDE_37213.
- dATP <=> dADP. dATP + Pyruvate <=> dADP + Phosphoenolpyruvate (R01138, EC 2.7.1.40). Catalysed by pyruvate kinase: HYPDE_36823.
- dADP <=> dAMP. ATP + dAMP <=> ADP + dADP (R01547, EC 2.7.4.3). Catalysed by adenylate kinase: adk.
- dAMP <=> Deoxyadenosine. dAMP + H2O <=> Deoxyadenosine + Orthophosphate (R02088, EC 3.1.3.5, 3.1.3.89). Catalysed by 5'/3'-nucleotidase: surE; 5'-nucleotidase: HYPDE_28538.
- Methanethiol <=> Dimethyl sulfide. S-Adenosyl-L-methionine + Methanethiol <=> S-Adenosyl-L-homocysteine + Dimethyl sulfide (R11546, EC 2.1.1.334). Catalysed by methanethiol S-methyltransferase: HYPDE_23693.
- Cob(I)yrinate a,c diamide <=> Adenosyl cobyrinate a,c diamide. Cob(I)yrinate a,c diamide + ATP <=> Adenosyl cobyrinate a,c diamide + Triphosphate (R05220, EC 2.5.1.17). Catalysed by cob(I)alamin adenosyltransferase: HYPDE_40938; cob(I)alamin adenosyltransferase: HYPDE_37148.
- 1-(5'-Phosphoribosyl)-5-amino-4-imidazolecarboxamide <=> 5-Amino-4-imidazolecarboxyamide. 1-(5'-Phosphoribosyl)-5-amino-4-imidazolecarboxamide + Diphosphate <=> 5-Amino-4-imidazolecarboxyamide + 5-Phospho-alpha-D-ribose 1-diphosphate (R04378, EC 2.4.2.7). Catalysed by adenine phosphoribosyltransferase: HYPDE_36203.
- IMP <=> Hypoxanthine. IMP + Diphosphate <=> Hypoxanthine + 5-Phospho-alpha-D-ribose 1-diphosphate (R01132, EC 2.4.2.8). Catalysed by hypoxanthine phosphoribosyltransferase: HYPDE_37533.
- Dimethylallyl diphosphate <=> tRNA containing 6-isopentenyladenosine. Dimethylallyl diphosphate + tRNA adenine <=> Diphosphate + tRNA containing 6-isopentenyladenosine (R01122, EC 2.5.1.75). Catalysed by tRNA dimethylallyltransferase: HYPDE_33403.
- D-Fructose 1-phosphate <=> Glycerone phosphate. D-Fructose 1-phosphate <=> Glycerone phosphate + D-Glyceraldehyde (R02568, EC 4.1.2.13). Catalysed by fructose-bisphosphate aldolase, class I: HYPDE_35828.
- D-Mannose <=> D-Mannose 6-phosphate. Protein N(pi)-phospho-L-histidine + D-Mannose <=> Protein histidine + D-Mannose 6-phosphate (R02630, EC 2.7.1.191). Catalysed by mannose PTS system EIIA component: HYPDE_34468.
- beta-D-Glucose <=> beta-D-Glucose 6-phosphate. Polyphosphate + beta-D-Glucose <=> Polyphosphate + beta-D-Glucose 6-phosphate (R02187, EC 2.7.1.63). Catalysed by polyphosphate glucokinase: HYPDE_26178, HYPDE_29663.
- CTP <=> CMP. CTP + H2O <=> CMP + Diphosphate (R00515, EC 3.6.1.9). Catalysed by nucleoside triphosphate diphosphatase: mazG.
- CMP <=> Cytidine. CMP + H2O <=> Cytidine + Orthophosphate (R00511, EC 3.1.3.5). Catalysed by 5'/3'-nucleotidase: surE.
- CDP <=> CMP. ATP + CMP <=> ADP + CDP (R00512, EC 2.7.4.25). Catalysed by CMP/dCMP kinase: cmk (HYPDE_34618).
- dCTP <=> dUTP. dCTP + H2O <=> dUTP + Ammonia (R02325, EC 3.5.4.13). Catalysed by dCTP deaminase: HYPDE_22663.
- dUDP <=> dUMP. ATP + dUMP <=> ADP + dUDP (R02098, EC 2.7.4.9). Catalysed by dTMP kinase: HYPDE_30538.
- L-Lysine <=> (3S)-3,6-Diaminohexanoate (R00461, EC 5.4.3.2). Catalysed by lysine 2,3-aminomutase: HYPDE_31468.
- D-Lysine <=> 6-Amino-2-oxohexanoate. D-Lysine + 2-Oxo acid <=> 6-Amino-2-oxohexanoate + D-Amino acid (R02851, EC 2.6.1.21). Catalysed by D-alanine transaminase: HYPDE_30323.
- L-Serine <=> 5,10-Methylenetetrahydromethanopterin. L-Serine + 5,6,7,8-Tetrahydromethanopterin <=> 5,10-Methylenetetrahydromethanopterin + Glycine + H2O (R09099, EC 2.1.2.1). Catalysed by glycine hydroxymethyltransferase: glyA.
- N-Acetyl-D-glucosamine <=> N-Acetyl-alpha-D-glucosamine 1-phosphate. N-Acetyl-D-glucosamine + ATP <=> N-Acetyl-alpha-D-glucosamine 1-phosphate + ADP (R08968, EC 2.7.1.162, 2.7.1.-). Catalysed by N-acetylmuramate 1-kinase: HYPDE_34508.
- Chitobiose <=> N-Acetyl-D-glucosamine. Chitobiose + H2O <=> 2 N-Acetyl-D-glucosamine (R00022, EC 3.2.1.52). Catalysed by beta-N-acetylhexosaminidase: HYPDE_25098, HYPDE_34393.
- Uroporphyrinogen I <=> Coproporphyrinogen I. Uroporphyrinogen I <=> Coproporphyrinogen I + 4 CO2 (R04972, EC 4.1.1.37). Catalysed by uroporphyrinogen decarboxylase: hemE.
- Heme <=> Heme O. Heme + H2O + trans,trans-Farnesyl diphosphate <=> Heme O + Diphosphate (R07411, EC 2.5.1.141). Catalysed by heme o synthase: HYPDE_38078.
- Heme O <=> Heme A. Heme O + H2O + 2 Acceptor <=> Heme A + 2 Reduced acceptor (R07412, EC 1.17.99.9). Catalysed by heme a synthase: HYPDE_31763.
- Hydroxyproline <=> L-1-Pyrroline-3-hydroxy-5-carboxylate. Hydroxyproline + NAD+ <=> L-1-Pyrroline-3-hydroxy-5-carboxylate + NADH + H+ (R03291, EC 1.5.1.2). Catalysed by pyrroline-5-carboxylate reductase: HYPDE_36108.
- Hydroxyproline <=> L-1-Pyrroline-3-hydroxy-5-carboxylate. Hydroxyproline + NADP+ <=> L-1-Pyrroline-3-hydroxy-5-carboxylate + NADPH + H+ (R03293, EC 1.5.1.2). Catalysed by pyrroline-5-carboxylate reductase: HYPDE_36108.
- alpha-D-Ribose 1-phosphate <=> D-Ribose 5-phosphate (R01057, EC 5.4.2.2). Catalysed by phosphomannomutase / phosphoglucomutase: HYPDE_31173.
- UMP <=> UTP. UTP + H2O <=> UMP + Diphosphate (R00662, EC 3.6.1.9). Catalysed by nucleoside triphosphate diphosphatase: mazG.
- UMP <=> Uridine. UMP + H2O <=> Uridine + Orthophosphate (R00963, EC 3.1.3.5). Catalysed by 5'/3'-nucleotidase: surE.
- Thiamin diphosphate <=> Thiamin monophosphate. Thiamin diphosphate + H2O <=> Thiamin monophosphate + Orthophosphate (R00615, EC 3.6.1.-). Catalysed by ribosome biogenesis GTPase / thiamine phosphate phosphatase: HYPDE_34698.
- Thiamin diphosphate <=> Thiamin triphosphate. Thiamin diphosphate + ADP <=> Thiamin triphosphate + AMP (R11319, EC 2.7.4.3). Catalysed by adenylate kinase: adk.
- Inositol 1-phosphate <=> myo-Inositol. Inositol 1-phosphate + H2O <=> myo-Inositol + Orthophosphate (R01185, EC 3.1.3.25). Catalysed by myo-inositol-1(or 4)-monophosphatase: HYPDE_35848.
- Menaquinone <=> Menaquinol. Menaquinone + H+ + NADH <=> Menaquinol + NAD+ (R02964, EC 1.6.5.2). Catalysed by NAD(P)H dehydrogenase (quinone): HYPDE_33013, HYPDE_38373.
- 2-Polyprenyl-6-methoxyphenol <=> 2-Polyprenyl-6-methoxy-1,4-benzoquinone. 2-Polyprenyl-6-methoxyphenol + Oxygen <=> 2-Polyprenyl-6-methoxy-1,4-benzoquinone + H2O (R08773, EC 1.14.13.-). Catalysed by 2-octaprenyl-6-methoxyphenol hydroxylase: HYPDE_39898.
- 2-Polyprenyl-6-methoxy-1,4-benzoquinone <=> 2-Polyprenyl-3-methyl-6-methoxy-1,4-benzoquinone. 2-Polyprenyl-6-methoxy-1,4-benzoquinone + S-Adenosyl-L-methionine <=> 2-Polyprenyl-3-methyl-6-methoxy-1,4-benzoquinone + S-Adenosyl-L-homocysteine (R08774). Catalysed by demethylmenaquinone methyltransferase / 2-methoxy-6-polyprenyl-1,4-benzoquinol methylase: ubiE.
- Links Ubiquinol and Ubiquinone. 2 Ubiquinol + Oxygen + 4 H+ <=> 2 Ubiquinone + 2 H2O + 4 H+ (R11325, EC 7.1.1.7). Catalysed by cytochrome bd ubiquinol oxidase subunit I: HYPDE_38898; cytochrome bd ubiquinol oxidase subunit II: HYPDE_38903.
- Carboxynorspermidine <=> Norspermidine. Carboxynorspermidine <=> Norspermidine + CO2 (R09082, EC 4.1.1.96). Catalysed by carboxynorspermidine decarboxylase: HYPDE_31948.
- meso-2,6-Diaminoheptanedioate <=> UDP-N-acetylmuramoyl-L-alanyl-gamma-D-glutamyl-meso-2,6-diaminopimelate. ATP + UDP-N-acetylmuramoyl-L-alanyl-D-glutamate + meso-2,6-Diaminoheptanedioate <=> ADP + Orthophosphate + UDP-N-acetylmuramoyl-L-alanyl-gamma-D-glutamyl-meso-2,6-diaminopimelate (R02788, EC 6.3.2.13). Catalysed by UDP-N-acetylmuramoyl-L-alanyl-D-glutamate--2,6-diaminopimelate ligase: HYPDE_23723.
- UDP-N-acetylmuramoyl-L-alanyl-gamma-D-glutamyl-meso-2,6-diaminopimelate <=> UDP-N-acetylmuramoyl-L-alanyl-D-glutamyl-6-carboxy-L-lysyl-D-alanyl-D-alanine. ATP + UDP-N-acetylmuramoyl-L-alanyl-gamma-D-glutamyl-meso-2,6-diaminopimelate + D-Alanyl-D-alanine <=> ADP + Orthophosphate + UDP-N-acetylmuramoyl-L-alanyl-D-glutamyl-6-carboxy-L-lysyl-D-alanyl-D-alanine (R04617, EC 6.3.2.10). Catalysed by UDP-N-acetylmuramoyl-tripeptide--D-alanyl-D-alanine ligase: HYPDE_23728, HYPDE_32453.
- UDP-N-acetylmuramoyl-L-alanyl-D-glutamyl-6-carboxy-L-lysyl-D-alanyl-D-alanine <=> Undecaprenyl-diphospho-N-acetylmuramoyl-L-alanyl-D-glutamyl-meso-2,6-diaminopimeloyl-D-alanyl-D-alanine. UDP-N-acetylmuramoyl-L-alanyl-D-glutamyl-6-carboxy-L-lysyl-D-alanyl-D-alanine + di-trans,poly-cis-Undecaprenyl phosphate <=> UMP + Undecaprenyl-diphospho-N-acetylmuramoyl-L-alanyl-D-glutamyl-meso-2,6-diaminopimeloyl-D-alanyl-D-alanine (R05630, EC 2.7.8.13). Catalysed by phospho-N-acetylmuramoyl-pentapeptide-transferase: mraY (HYPDE_23733).
- Undecaprenyl-diphospho-N-acetylmuramoyl-L-alanyl-D-glutamyl-meso-2,6-diaminopimeloyl-D-alanyl-D-alanine <=> Undecaprenyl-diphospho-N-acetylmuramoyl-(N-acetylglucosamine)-L-alanyl-D-glutamyl-meso-2,6-diaminopimeloyl-D-alanyl-D-alanine. Undecaprenyl-diphospho-N-acetylmuramoyl-L-alanyl-D-glutamyl-meso-2,6-diaminopimeloyl-D-alanyl-D-alanine + UDP-N-acetyl-alpha-D-glucosamine <=> Undecaprenyl-diphospho-N-acetylmuramoyl-(N-acetylglucosamine)-L-alanyl-D-glutamyl-meso-2,6-diaminopimeloyl-D-alanyl-D-alanine + UDP (R05032, EC 2.4.1.227). Catalysed by UDP-N-acetylglucosamine--N-acetylmuramyl-(pentapeptide) pyrophosphoryl-undecaprenol N-acetylglucosamine transferase: murG (HYPDE_23748).
- UDP-glucose <=> D-Glucose 1-phosphate. UDP-glucose + H2O <=> UMP + D-Glucose 1-phosphate (R00287, EC 3.6.1.9). Catalysed by nucleoside triphosphate diphosphatase: mazG.
- UDP-glucose <=> alpha,alpha'-Trehalose 6-phosphate. UDP-glucose + alpha-D-Glucose 6-phosphate <=> UDP + alpha,alpha'-Trehalose 6-phosphate (R02737, EC 2.4.1.15). Catalysed by trehalose 6-phosphate synthase: HYPDE_26313, HYPDE_29668.
- alpha,alpha'-Trehalose 6-phosphate <=> alpha,alpha-Trehalose. alpha,alpha'-Trehalose 6-phosphate + H2O <=> alpha,alpha-Trehalose + Orthophosphate (R02778, EC 3.1.3.12). Catalysed by trehalose 6-phosphate phosphatase: HYPDE_29653.
- 3-Hydroxyanthranilate <=> Cinnavalininate. 2 3-Hydroxyanthranilate + 4 Oxygen <=> Cinnavalininate + 2 Superoxide + 2 Hydrogen peroxide + 2 H+ (R02670, EC 1.11.1.6). Catalysed by catalase: HYPDE_25168, HYPDE_36663.
- Nicotinate D-ribonucleotide <=> Deamino-NAD+. Deamino-NAD+ + H2O <=> AMP + Nicotinate D-ribonucleotide (R03004, EC 3.6.1.9). Catalysed by nucleoside triphosphate diphosphatase: mazG.
- Nicotinate D-ribonucleotide <=> Nicotinate D-ribonucleoside. Nicotinate D-ribonucleotide + H2O <=> Nicotinate D-ribonucleoside + Orthophosphate (R03346, EC 3.1.3.5). Catalysed by 5'/3'-nucleotidase: surE.
- NAD+ <=> NADP+. ATP + NAD+ <=> ADP + NADP+ (R00104, EC 2.7.1.23). Catalysed by NAD+ kinase: HYPDE_32238.
- NAD+ <=> NADP+. NADPH + NAD+ + H+ <=> NADP+ + NADH + H+ (R13176, EC 7.1.1.1). Catalysed by proton-translocating NAD(P)+ transhydrogenase subunit alpha: HYPDE_36748, HYPDE_36753; proton-translocating NAD(P)+ transhydrogenase subunit beta: HYPDE_36743.
- dGDP <=> dGTP. dGTP + Pyruvate <=> dGDP + Phosphoenolpyruvate (R01858, EC 2.7.1.40). Catalysed by pyruvate kinase: HYPDE_36823.
- dGDP <=> dGMP. ATP + dGMP <=> ADP + dGDP (R02090, EC 2.7.4.8). Catalysed by guanylate kinase: gmk.
- dCDP <=> dCMP. ATP + dCMP <=> ADP + dCDP (R01665, EC 2.7.4.25). Catalysed by CMP/dCMP kinase: cmk.
- L-Alanine <=> Pyruvate. L-Alanine + NAD+ + H2O <=> Pyruvate + Ammonia + NADH + H+ (R00396, EC 1.4.1.1). Catalysed by alanine dehydrogenase: HYPDE_32958.
- L-Alanine <=> D-Alanine (R00401, EC 5.1.1.1). Catalysed by alanine racemase: alr (HYPDE_30488).
- Formylmethanofuran <=> Formate. Formylmethanofuran + H2O <=> Formate + Methanofuran (R08060, EC 1.2.7.12). Catalysed by formylmethanofuran dehydrogenase subunit A: HYPDE_29923; formylmethanofuran dehydrogenase subunit B: HYPDE_29928; formylmethanofuran dehydrogenase subunit C: HYPDE_29913.
- Formate <=> CO2. Formate + NAD+ <=> H+ + CO2 + NADH (R00519, EC 1.17.1.9). Catalysed by formate dehydrogenase major subunit: HYPDE_25508, HYPDE_25513, HYPDE_35923; formate dehydrogenase iron-sulfur subunit: HYPDE_25518; formate dehydrogenase subunit delta: HYPDE_35933; formate dehydrogenase subunit gamma: HYPDE_25523; formate dehydrogenase beta subunit: HYPDE_25183.
- 5,10-Methenyltetrahydromethanopterin <=> 5,10-Methylenetetrahydromethanopterin. 5,10-Methylenetetrahydromethanopterin + NADP+ <=> 5,10-Methenyltetrahydromethanopterin + NADPH (R08059, EC 1.5.1.-). Catalysed by methylene-tetrahydromethanopterin dehydrogenase: HYPDE_31248.
- D-Arginine <=> 5-Guanidino-2-oxopentanoate. D-Arginine + 2-Oxo acid <=> 5-Guanidino-2-oxopentanoate + D-Amino acid (R02924, EC 2.6.1.21). Catalysed by D-alanine transaminase: HYPDE_30323.
- Indole <=> L-Tryptophan. L-Serine + Indole <=> L-Tryptophan + H2O (R00674, EC 4.2.1.20). Catalysed by tryptophan synthase alpha chain: trpA; tryptophan synthase beta chain: HYPDE_34573.
- Pyridoxal phosphate <=> Pyridoxamine phosphate. Pyridoxamine phosphate + H2O + Oxygen <=> Pyridoxal phosphate + Ammonia + Hydrogen peroxide (R00277, EC 1.4.3.5). Catalysed by pyridoxamine 5'-phosphate oxidase: HYPDE_29088.
- Pyridoxamine phosphate <=> Pyridoxamine. ATP + Pyridoxamine <=> ADP + Pyridoxamine phosphate (R02493, EC 2.7.1.35). Catalysed by pyridoxine kinase: HYPDE_39553.
- O-Phospho-L-serine <=> L-Cysteine. O-Phospho-L-serine + Hydrogen sulfide <=> L-Cysteine + Orthophosphate (R07274, EC 2.5.1.47). Catalysed by cysteine synthase: HYPDE_28048, HYPDE_41058, HYPDE_41653.
- dTTP <=> dTMP. dTTP + H2O <=> dTMP + Diphosphate (R11323, EC 3.6.1.9). Catalysed by nucleoside triphosphate diphosphatase: mazG.
- Thymidine <=> dTMP. dTMP + H2O <=> Thymidine + Orthophosphate (R01569, EC 3.1.3.5, 3.1.3.89). Catalysed by 5'/3'-nucleotidase: surE; 5'-nucleotidase: HYPDE_28538.
- 7,8-Diaminononanoate <=> 8-Amino-7-(carboxyamino)nonanoate. 7,8-Diaminononanoate + CO2 <=> 8-Amino-7-(carboxyamino)nonanoate (R12933, EC 6.3.3.3). Catalysed by dethiobiotin synthetase: bioD.
- 3-Hydroxypimeloyl-CoA <=> 3-Oxopimeloyl-CoA. 3-Hydroxypimeloyl-CoA + NAD+ <=> 3-Oxopimeloyl-CoA + NADH + H+ (R05305, EC 1.1.1.35). Catalysed by 3-hydroxyacyl-CoA dehydrogenase / enoyl-CoA hydratase / 3-hydroxybutyryl-CoA epimerase: HYPDE_31648.
- Biotin <=> Biotinyl-5'-AMP. ATP + Biotin <=> Diphosphate + Biotinyl-5'-AMP (R01074, EC 6.3.4.15). Catalysed by BirA family transcriptional regulator, biotin operon repressor / biotin---[acetyl-CoA-carboxylase] ligase: HYPDE_28913.
- Biotinyl-5'-AMP <=> Holo-[carboxylase]. Biotinyl-5'-AMP + Apo-[carboxylase] <=> AMP + Holo-[carboxylase] (R05145, EC 6.3.4.15). Catalysed by BirA family transcriptional regulator, biotin operon repressor / biotin---[acetyl-CoA-carboxylase] ligase: HYPDE_28913.
- HCO3- <=> CO2. HCO3- + H+ <=> CO2 + H2O (R10092, EC 4.2.1.1). Catalysed by carbonic anhydrase: HYPDE_33908, HYPDE_39568.
- 4a-Hydroxytetrahydrobiopterin <=> Dihydrobiopterin. 4a-Hydroxytetrahydrobiopterin <=> Dihydrobiopterin + H2O (R04734, EC 4.2.1.96). Catalysed by 4a-hydroxytetrahydrobiopterin dehydratase: HYPDE_27203, HYPDE_31238.
- Tetrahydrobiopterin <=> 7,8-Dihydrobiopterin. Tetrahydrobiopterin + NADP+ <=> 7,8-Dihydrobiopterin + NADPH + H+ (R11765, EC 1.5.1.3). Catalysed by dihydrofolate reductase: HYPDE_23873.
- Reduced FMN <=> Dimethylbenzimidazole. Reduced FMN + Oxygen <=> Dimethylbenzimidazole + D-Erythrose 4-phosphate + H2O (R09083, EC 1.13.11.79). Catalysed by 5,6-dimethylbenzimidazole synthase: HYPDE_34838.
- Reduced FMN <=> Prenylated FMNH2. Dimethylallyl phosphate + Reduced FMN <=> Prenylated FMNH2 + Orthophosphate (R11225, EC 2.5.1.129). Catalysed by flavin prenyltransferase: HYPDE_25393.
- 5,6,7,8-Tetrahydromethanopterin + Formaldehyde <=> 5,10-Methylenetetrahydromethanopterin. 5,6,7,8-Tetrahydromethanopterin + Formaldehyde <=> 5,10-Methylenetetrahydromethanopterin + H2O (R08058, EC 4.2.1.147). Catalysed by 5,6,7,8-tetrahydromethanopterin hydro-lyase: HYPDE_31273, HYPDE_33638.
